# Fructose and mannose metabolism - Clostridium botulinum A Hall
KEGG pathway cbh00051
Organism: Clostridium botulinum A Hall (Prokaryotes > Bacteria > Clostridia > Clostridium)
Derived from the reference map by orthology, which does not show that the pathway is active here.
Only part of this genome's gene assignments is listed here.
Class: Metabolism > Carbohydrate metabolism

GDP-Man biosynthesis, Fru-6P => GDP-Man (module M01000, partly present)
1. D-Fructose 6-phosphate <=> D-Mannose 6-phosphate. D-Mannose 6-phosphate <=> D-Fructose 6-phosphate (R00772, EC 5.3.1.8). Catalysed by mannose-6-phosphate isomerase: manA (CLC_0468).
2. D-Mannose 6-phosphate <=> D-Mannose 1-phosphate. Reaction R01818.
3. D-Mannose 1-phosphate => GDP-mannose. GTP + D-Mannose 1-phosphate <=> Diphosphate + GDP-mannose (R00885, EC 2.7.7.13). Catalysed by mannose-1-phosphate guanylyltransferase: CLC_0150.

Further reactions
* D-Fructose 6-phosphate => D-Fructose 1,6-bisphosphate. ATP + D-Fructose 6-phosphate <=> ADP + D-Fructose 1,6-bisphosphate (R00756, EC 2.7.1.11). Catalysed by 6-phosphofructokinase 1: pfkA (CLC_3316).
* D-Fructose 1,6-bisphosphate => D-Fructose 6-phosphate. D-Fructose 1,6-bisphosphate + H2O <=> D-Fructose 6-phosphate + Orthophosphate (R00762, EC 3.1.3.11). Catalysed by fructose-1,6-bisphosphatase II: glpX (CLC_2489); fructose-1,6-bisphosphatase III: CLC_0589.
* D-Fructose 1,6-bisphosphate <=> D-Glyceraldehyde 3-phosphate. D-Fructose 1,6-bisphosphate <=> Glycerone phosphate + D-Glyceraldehyde 3-phosphate (R01068, EC 4.1.2.13). Catalysed by fructose-bisphosphate aldolase, class II: fba (CLC_0249).
* D-Glyceraldehyde 3-phosphate <=> Glycerone phosphate (R01015, EC 5.3.1.1). Catalysed by triosephosphate isomerase (TIM): tpiA (CLC_0284).
* D-Fructose 1-phosphate <=> Glycerone phosphate + D-Glyceraldehyde (R02568, EC 4.1.2.13). Catalysed by fructose-bisphosphate aldolase, class II: fba.
* D-Fructose 1-phosphate => D-Fructose 1,6-bisphosphate. ATP + D-Fructose 1-phosphate <=> ADP + D-Fructose 1,6-bisphosphate (R13203, EC 2.7.1.56). Catalysed by 1-phosphofructokinase: pfkB (CLC_1706).
* D-Fructose => D-Fructose 1-phosphate. Protein N(pi)-phospho-L-histidine + D-Fructose <=> Protein histidine + D-Fructose 1-phosphate (R03232, EC 2.7.1.202). Catalysed by fructose PTS system EIIBC or EIIC component: CLC_1937.
* D-Mannose => D-Mannose 6-phosphate. Protein N(pi)-phospho-L-histidine + D-Mannose <=> Protein histidine + D-Mannose 6-phosphate (R02630, EC 2.7.1.191). Catalysed by mannose PTS system EIID component: CLC_2721.
* D-Sorbitol <=> D-Fructose. D-Sorbitol + NAD+ <=> D-Fructose + NADH + H+ (R00875, EC 1.1.1.14). Catalysed by L-iditol 2-dehydrogenase: CLC_3363.
* D-Sorbitol => Sorbitol 6-phosphate. Protein N(pi)-phospho-L-histidine + D-Sorbitol <=> Protein histidine + Sorbitol 6-phosphate (R05820, EC 2.7.1.198). Catalysed by glucitol/sorbitol PTS system EIIA component: CLC_3359; glucitol/sorbitol PTS system EIIB component: CLC_3360; glucitol/sorbitol PTS system EIIC component: CLC_3361.
* Sorbitol 6-phosphate <=> D-Fructose 6-phosphate. Sorbitol 6-phosphate + NAD+ <=> D-Fructose 6-phosphate + NADH + H+ (R07133, EC 1.1.1.140). Catalysed by sorbitol-6-phosphate 2-dehydrogenase: srlD (CLC_3358).
* L-Fuculose 1-phosphate => (S)-Lactaldehyde + Glycerone phosphate. L-Fuculose 1-phosphate <=> Glycerone phosphate + (S)-Lactaldehyde (R02262, EC 4.1.2.17). Catalysed by L-fuculose-phosphate aldolase: araD (CLC_1308).
* D-Allose 6-phosphate <=> D-Allulose 6-phosphate (R09030, EC 5.3.1.6). Catalysed by ribose 5-phosphate isomerase B: rpiB (CLC_0192).
